A KEGG organism pathway
Organism: Shewanella sp. JNE2 (Prokaryotes > Bacteria > other Gammaproteobacteria > Shewanella)
Derived from the reference map by orthology, which does not show that the pathway is active here.

[Reaction sequence 1]
1) ADP => dADP. dADP + Thioredoxin disulfide + H2O <=> Thioredoxin + ADP (R02017, EC 1.17.4.1). Catalysed by ribonucleoside-diphosphate reductase alpha chain: nrdA (MZ182_10385); ribonucleoside-diphosphate reductase beta chain: nrdB (MZ182_10390).
2) dADP <=> dATP. ATP + dADP <=> ADP + dATP (R01137, EC 2.7.4.6). Catalysed by nucleoside-diphosphate kinase: ndk (MZ182_10720).
3) New starting compound: GDP => dGDP. dGDP + Thioredoxin disulfide + H2O <=> GDP + Thioredoxin (R02019, EC 1.17.4.1). Catalysed by ribonucleoside-diphosphate reductase alpha chain: nrdA; ribonucleoside-diphosphate reductase beta chain: nrdB.
4) dGDP <=> dGTP. ATP + dGDP <=> ADP + dGTP (R01857, EC 2.7.4.6). Catalysed by nucleoside-diphosphate kinase: ndk.
5) New starting compound: CDP => dCDP. dCDP + Thioredoxin disulfide + H2O <=> Thioredoxin + CDP (R02024, EC 1.17.4.1). Catalysed by ribonucleoside-diphosphate reductase alpha chain: nrdA; ribonucleoside-diphosphate reductase beta chain: nrdB.
6) dCDP <=> dCTP. ATP + dCDP <=> ADP + dCTP (R02326, EC 2.7.4.6). Catalysed by nucleoside-diphosphate kinase: ndk.
7) New starting compound: UDP <=> dUDP. dUDP + Thioredoxin disulfide + H2O <=> Thioredoxin + UDP (R02018, EC 1.17.4.1). Catalysed by ribonucleoside-diphosphate reductase alpha chain: nrdA; ribonucleoside-diphosphate reductase beta chain: nrdB.
8) dUDP <=> dUTP. ATP + dUDP <=> ADP + dUTP (R02331, EC 2.7.4.6). Catalysed by nucleoside-diphosphate kinase: ndk.

[Reaction sequence 2]
1) UDP <=> dUDP. Reaction R02018 (nrdA, nrdB), as in step 7 of reaction sequence 1.
2) dUDP <=> dUTP. Reaction R02331 (ndk), as in step 8 of reaction sequence 1.
3) dUTP => dUMP. dUTP + H2O <=> dUMP + Diphosphate (R02100, EC 3.6.1.23). Catalysed by dUTP diphosphatase: dut (MZ182_01660).
4) dUMP => dTMP. dUMP + 5,10-Methylenetetrahydrofolate <=> Dihydrofolate + dTMP (R02101, EC 2.1.1.45). Catalysed by thymidylate synthase: thyA (MZ182_05450).
5) dTMP => dTDP. ATP + dTMP <=> ADP + dTDP (R02094, EC 2.7.4.9). Catalysed by dTMP kinase: tmk (MZ182_11100).
6) dTDP <=> dTTP. ATP + dTDP <=> ADP + dTTP (R02093, EC 2.7.4.6). Catalysed by nucleoside-diphosphate kinase: ndk.

[Reaction sequence 3]
1) IMP => Xanthosine 5'-phosphate. IMP + NAD+ + H2O <=> Xanthosine 5'-phosphate + NADH + H+ (R01130, EC 1.1.1.205). Catalysed by IMP dehydrogenase: guaB (MZ182_13905).
2) Xanthosine 5'-phosphate => GMP. ATP + Xanthosine 5'-phosphate + Ammonia <=> AMP + Diphosphate + GMP (R01230, EC 6.3.5.2). Catalysed by GMP synthase (glutamine-hydrolysing): guaA (MZ182_13900), MZ182_16140. Alternatively: ATP + Xanthosine 5'-phosphate + L-Glutamine + H2O <=> AMP + Diphosphate + GMP + L-Glutamate (R01231, EC 6.3.5.2). Catalysed by GMP synthase (glutamine-hydrolysing): guaA, MZ182_16140.
3) GMP <=> GDP. ATP + GMP <=> ADP + GDP (R00332, EC 2.7.4.8). Catalysed by guanylate kinase: gmk (MZ182_18850).
4) GDP <=> GTP. ATP + GDP <=> ADP + GTP (R00330, EC 2.7.4.6). Catalysed by nucleoside-diphosphate kinase: ndk.

[Reaction sequence 4]
1) UMP <=> UDP. ATP + UMP <=> ADP + UDP (R00158, EC 2.7.4.22). Catalysed by uridylate kinase: pyrH (MZ182_06455).
2) UDP <=> UTP. ATP + UDP <=> ADP + UTP (R00156, EC 2.7.4.6). Catalysed by nucleoside-diphosphate kinase: ndk.
3) UTP => CTP. ATP + UTP + Ammonia <=> ADP + Orthophosphate + CTP (R00571, EC 6.3.4.2). Catalysed by CTP synthase: MZ182_14505. Alternatively: ATP + UTP + L-Glutamine + H2O <=> ADP + Orthophosphate + CTP + L-Glutamate (R00573, EC 6.3.4.2). Catalysed by CTP synthase: MZ182_14505.
4) CTP <=> CDP. ATP + CDP <=> ADP + CTP (R00570, EC 2.7.4.6). Catalysed by nucleoside-diphosphate kinase: ndk.

[Reaction sequence 5]
1) IMP => N6-(1,2-Dicarboxyethyl)-AMP. GTP + IMP + L-Aspartate <=> GDP + Orthophosphate + N6-(1,2-Dicarboxyethyl)-AMP (R01135, EC 6.3.4.4). Catalysed by adenylosuccinate synthase: MZ182_03380, MZ182_14685.
2) N6-(1,2-Dicarboxyethyl)-AMP => AMP. N6-(1,2-Dicarboxyethyl)-AMP <=> Fumarate + AMP (R01083, EC 4.3.2.2). Catalysed by adenylosuccinate lyase: purB (MZ182_11205).
3) AMP <=> ADP. ATP + AMP <=> 2 ADP (R00127, EC 2.7.4.3). Catalysed by adenylate kinase: adk (MZ182_11530).
4) ADP <=> ATP. ATP + NDP <=> ADP + Nucleoside triphosphate (R00331, EC 2.7.4.6). Catalysed by nucleoside-diphosphate kinase: ndk.

[Reaction sequence 6 (genes listed for only part of it)]
1) AMP => IMP. Reaction R00181. No gene is listed for this step.
2) IMP => Inosine. IMP + H2O <=> Inosine + Orthophosphate (R01126, EC 3.1.3.5, 3.1.3.-). Catalysed by 5'-nucleotidase: MZ182_13960; 5'-nucleotidase: MZ182_07840; 5'/3'-nucleotidase: surE (MZ182_14475); 5'-nucleotidase / UDP-sugar diphosphatase: ushA (MZ182_11595); GMP/IMP 5'-nucleotidase: yrfG (MZ182_02040).
3) From the substrate of step 1: AMP => Adenosine. AMP + H2O <=> Adenosine + Orthophosphate (R00183, EC 3.1.3.5). Catalysed by 5'-nucleotidase: MZ182_13960; 5'-nucleotidase: MZ182_07840; 5'/3'-nucleotidase: surE; 5'-nucleotidase / UDP-sugar diphosphatase: ushA.
4) Adenosine => Inosine. Adenosine + H2O <=> Inosine + Ammonia (R01560, EC 3.5.4.4). Catalysed by adenosine deaminase: add (MZ182_00205); purine-nucleoside/S-methyl-5'-thioadenosine phosphorylase / adenosine deaminase: pgeF (MZ182_04840).
5) Inosine <=> Hypoxanthine. Inosine + Orthophosphate <=> Hypoxanthine + alpha-D-Ribose 1-phosphate (R01863, EC 2.4.2.1). Catalysed by purine-nucleoside phosphorylase: deoD (MZ182_08245), deoD (MZ182_14800); purine-nucleoside/S-methyl-5'-thioadenosine phosphorylase / adenosine deaminase: pgeF; purine/pyrimidine-nucleoside phosphorylase: MZ182_01170.
6) Hypoxanthine => Xanthine. Reaction R01768 or R01769. No gene is listed for this step.
7) Xanthine => Urate. Reaction R02103 or R02107. No gene is listed for this step.

[Reaction sequence 7 (genes listed for only part of it)]
1) GMP => Guanosine. GMP + H2O <=> Guanosine + Orthophosphate (R01227, EC 3.1.3.5, 3.1.3.-). Catalysed by 5'-nucleotidase: MZ182_13960; 5'-nucleotidase: MZ182_07840; 5'/3'-nucleotidase: surE; 5'-nucleotidase / UDP-sugar diphosphatase: ushA; GMP/IMP 5'-nucleotidase: yrfG.
2) Guanosine <=> Guanine. Guanosine + Orthophosphate <=> Guanine + alpha-D-Ribose 1-phosphate (R02147, EC 2.4.2.1). Catalysed by purine-nucleoside phosphorylase: deoD; purine-nucleoside/S-methyl-5'-thioadenosine phosphorylase / adenosine deaminase: pgeF; purine/pyrimidine-nucleoside phosphorylase: MZ182_01170.
3) Guanine => Xanthine. Reaction R01676. No gene is listed for this step.
4) Xanthine => Urate. Reaction R02103 or R02107. No gene is listed for this step.

[Further reactions]
- AMP => Adenine. AMP + H2O <=> Adenine + D-Ribose 5-phosphate (R00182, EC 3.2.2.4). Catalysed by pyrimidine/purine-5'-nucleotide nucleosidase: ppnN (MZ182_06155).
- Adenine <=> AMP. AMP + Diphosphate <=> Adenine + 5-Phospho-alpha-D-ribose 1-diphosphate (R00190, EC 2.4.2.7). Catalysed by adenine phosphoribosyltransferase: apt (MZ182_11560).
- Hypoxanthine => IMP. IMP + Diphosphate <=> Hypoxanthine + 5-Phospho-alpha-D-ribose 1-diphosphate (R01132, EC 2.4.2.8). Catalysed by hypoxanthine phosphoribosyltransferase: hpt (MZ182_03795).
- dGTP => Deoxyguanosine. dGTP + H2O <=> Deoxyguanosine + Triphosphate (R01856, EC 3.1.5.1). Catalysed by dGTPase: MZ182_09495.
- dGMP => Deoxyguanosine. dGMP + H2O <=> Deoxyguanosine + Orthophosphate (R01968, EC 3.1.3.5, 3.1.3.89). Catalysed by 5'-nucleotidase: MZ182_13960; 5'-nucleotidase: MZ182_07840; 5'/3'-nucleotidase: surE; 5'-deoxynucleotidase: yfbR (MZ182_09500); 5'-nucleotidase / UDP-sugar diphosphatase: ushA.
- Deoxyguanosine <=> Guanine. Deoxyguanosine + Orthophosphate <=> Guanine + 2-Deoxy-D-ribose 1-phosphate (R01969, EC 2.4.2.1). Catalysed by purine-nucleoside phosphorylase: deoD.
- Guanine => GMP. GMP + Diphosphate <=> Guanine + 5-Phospho-alpha-D-ribose 1-diphosphate (R01229, EC 2.4.2.8). Catalysed by hypoxanthine phosphoribosyltransferase: hpt.
- dGMP <=> dGDP. ATP + dGMP <=> ADP + dGDP (R02090, EC 2.7.4.8). Catalysed by guanylate kinase: gmk.
- CMP => Cytosine. CMP + H2O <=> Cytosine + D-Ribose 5-phosphate (R00510, EC 3.2.2.10). Catalysed by pyrimidine/purine-5'-nucleotide nucleosidase: ppnN.
- Cytosine => Uracil. Cytosine + H2O <=> Uracil + Ammonia (R00974, EC 3.5.4.1). Catalysed by cytosine/creatinine deaminase: MZ182_05740.
- Uracil => UMP. UMP + Diphosphate <=> Uracil + 5-Phospho-alpha-D-ribose 1-diphosphate (R00966, EC 2.4.2.9). Catalysed by uracil phosphoribosyltransferase: upp (MZ182_07855).
- UMP => Uridine. UMP + H2O <=> Uridine + Orthophosphate (R00963, EC 3.1.3.5, 3.1.3.-). Catalysed by 5'-nucleotidase: MZ182_13960; 5'-nucleotidase: MZ182_07840; 5'/3'-nucleotidase: surE; pyrimidine 5'-nucleotidase: yjjG (MZ182_18810); 5'-nucleotidase / UDP-sugar diphosphatase: ushA.
- Uridine => UMP. ATP + Uridine <=> ADP + UMP (R00964, EC 2.7.1.48). Catalysed by uridine kinase: udk (MZ182_11120).
- UMP => Uracil. UMP + H2O <=> Uracil + D-Ribose 5-phosphate (R12955, EC 3.2.2.10). Catalysed by pyrimidine/purine-5'-nucleotide nucleosidase: ppnN.
- Uridine => UMP. GTP + Uridine <=> GDP + UMP (R00968, EC 2.7.1.48). Catalysed by uridine kinase: udk.
- Uridine => Uracil. Uridine + H2O <=> Uracil + D-Ribose (R01080, EC 3.2.2.3, 3.2.2.8). Catalysed by pyrimidine-specific ribonucleoside hydrolase: rihA (MZ182_16960).
- Uridine <=> Uracil. Uridine + Orthophosphate <=> Uracil + alpha-D-Ribose 1-phosphate (R01876, EC 2.4.2.2, 2.4.2.3). Catalysed by uridine phosphorylase: udp (MZ182_02385), MZ182_18560; purine/pyrimidine-nucleoside phosphorylase: MZ182_01170.
- CMP => Cytidine. CMP + H2O <=> Cytidine + Orthophosphate (R00511, EC 3.1.3.5, 3.1.3.-). Catalysed by 5'-nucleotidase: MZ182_13960; 5'-nucleotidase: MZ182_07840; 5'/3'-nucleotidase: surE; pyrimidine 5'-nucleotidase: yjjG; 5'-nucleotidase / UDP-sugar diphosphatase: ushA.
- Cytidine => CMP. ATP + Cytidine <=> ADP + CMP (R00513, EC 2.7.1.48). Catalysed by uridine kinase: udk.
- CMP <=> CDP. ATP + CMP <=> ADP + CDP (R00512, EC 2.7.4.25). Catalysed by CMP/dCMP kinase: cmk (MZ182_10230).
- Cytidine => CMP. GTP + Cytidine <=> GDP + CMP (R00517, EC 2.7.1.48). Catalysed by uridine kinase: udk.
- Cytidine => Uridine. Cytidine + H2O <=> Uridine + Ammonia (R01878, EC 3.5.4.5). Catalysed by cytidine deaminase: cdd (MZ182_07705).
- Cytidine => Cytosine. Cytidine + H2O <=> Cytosine + D-Ribose (R02137, EC 3.2.2.8). Catalysed by pyrimidine-specific ribonucleoside hydrolase: rihA.
- Cytidine <=> Cytosine. Cytidine + Orthophosphate <=> Cytosine + alpha-D-Ribose 1-phosphate (R02296, EC 2.4.2.2). Catalysed by purine/pyrimidine-nucleoside phosphorylase: MZ182_01170.
- dUMP => dUDP. ATP + dUMP <=> ADP + dUDP (R02098, EC 2.7.4.9). Catalysed by dTMP kinase: tmk.
- dUMP => Deoxyuridine. dUMP + H2O <=> Deoxyuridine + Orthophosphate (R02102, EC 3.1.3.5, 3.1.3.89, 3.1.3.-). Catalysed by 5'-nucleotidase: MZ182_13960; 5'-nucleotidase: MZ182_07840; 5'/3'-nucleotidase: surE; 5'-deoxynucleotidase: yfbR; pyrimidine 5'-nucleotidase: yjjG; 5'-nucleotidase / UDP-sugar diphosphatase: ushA.
- Deoxyuridine => dUMP. ATP + Deoxyuridine <=> ADP + dUMP (R02099, EC 2.7.1.21). Catalysed by thymidine kinase: MZ182_12705.
- dCMP => Deoxycytidine. dCMP + H2O <=> Deoxycytidine + Orthophosphate (R01664, EC 3.1.3.5, 3.1.3.89, 3.1.3.-). Catalysed by 5'-nucleotidase: MZ182_13960; 5'-nucleotidase: MZ182_07840; 5'/3'-nucleotidase: surE; 5'-deoxynucleotidase: yfbR; pyrimidine 5'-nucleotidase: yjjG; 5'-nucleotidase / UDP-sugar diphosphatase: ushA.
- dCMP <=> dCDP. ATP + dCMP <=> ADP + dCDP (R01665, EC 2.7.4.25). Catalysed by CMP/dCMP kinase: cmk.
- Deoxycytidine => Deoxyuridine. Deoxycytidine + H2O <=> Deoxyuridine + Ammonia (R02485, EC 3.5.4.5). Catalysed by cytidine deaminase: cdd.
- dCTP => dUTP. dCTP + H2O <=> dUTP + Ammonia (R02325, EC 3.5.4.13). Catalysed by dCTP deaminase: dcd (MZ182_11115).
- dTMP => Thymidine. dTMP + H2O <=> Thymidine + Orthophosphate (R01569, EC 3.1.3.5, 3.1.3.89, 3.1.3.-). Catalysed by 5'-nucleotidase: MZ182_13960; 5'-nucleotidase: MZ182_07840; 5'/3'-nucleotidase: surE; 5'-deoxynucleotidase: yfbR; pyrimidine 5'-nucleotidase: yjjG; 5'-nucleotidase / UDP-sugar diphosphatase: ushA.
- Thymidine => dTMP. ATP + Thymidine <=> ADP + dTMP (R01567, EC 2.7.1.21). Catalysed by thymidine kinase: MZ182_12705.
- dTMP => Thymine. dTMP + H2O <=> Thymine + 2-Deoxy-D-ribose 1-phosphate (R12956, EC 3.2.2.10). Catalysed by pyrimidine/purine-5'-nucleotide nucleosidase: ppnN.
- Thymidine <=> Thymine. Thymidine + Orthophosphate <=> Thymine + 2-Deoxy-D-ribose 1-phosphate (R01570, EC 2.4.2.2, 2.4.2.4). Catalysed by thymidine phosphorylase: deoA (MZ182_14810); purine/pyrimidine-nucleoside phosphorylase: MZ182_01170.
- dTTP => dTMP. dTTP + H2O <=> dTMP + Diphosphate (R11323, EC 3.6.1.9, 3.6.1.-). Catalysed by nucleoside triphosphate diphosphatase: mazG (MZ182_14510); nucleoside triphosphate pyrophosphatase: MZ182_02550.
- Inosine <=> IMP. ATP + Inosine <=> ADP + IMP (R01131, EC 2.7.1.73). Catalysed by inosine kinase: MZ182_11520.
- Adenosine <=> Adenine. Adenosine + Orthophosphate <=> Adenine + alpha-D-Ribose 1-phosphate (R01561, EC 2.4.2.1). Catalysed by purine-nucleoside phosphorylase: deoD; purine-nucleoside/S-methyl-5'-thioadenosine phosphorylase / adenosine deaminase: pgeF; purine/pyrimidine-nucleoside phosphorylase: MZ182_01170.
- Xanthine => Xanthosine 5'-phosphate. Xanthosine 5'-phosphate + Diphosphate <=> Xanthine + 5-Phospho-alpha-D-ribose 1-diphosphate (R02142, EC 2.4.2.8). Catalysed by hypoxanthine phosphoribosyltransferase: hpt.
- Xanthosine 5'-phosphate => Xanthosine. Xanthosine 5'-phosphate + H2O <=> Xanthosine + Orthophosphate (R02719, EC 3.1.3.5). Catalysed by 5'-nucleotidase: MZ182_13960; 5'-nucleotidase: MZ182_07840; 5'/3'-nucleotidase: surE; 5'-nucleotidase / UDP-sugar diphosphatase: ushA.
- Xanthosine <=> Xanthine. Xanthosine + Orthophosphate <=> Xanthine + alpha-D-Ribose 1-phosphate (R02297, EC 2.4.2.1). Catalysed by purine-nucleoside phosphorylase: deoD; purine/pyrimidine-nucleoside phosphorylase: MZ182_01170.
- ATP => AMP. ATP + H2O <=> AMP + Diphosphate (R00087, EC 3.6.1.9). Catalysed by nucleoside triphosphate diphosphatase: mazG.
- ATP => dATP. ATP + Formate <=> dATP + CO2 + H2O (R11634, EC 1.1.98.6). Catalysed by ribonucleoside-triphosphate reductase (formate): nrdD (MZ182_07565).
- GTP => GMP. GTP + H2O <=> GMP + Diphosphate (R00426, EC 3.6.1.9). Catalysed by nucleoside triphosphate diphosphatase: mazG.
- GTP => dGTP. GTP + Formate <=> dGTP + CO2 + H2O (R11633, EC 1.1.98.6). Catalysed by ribonucleoside-triphosphate reductase (formate): nrdD.
- UTP => UMP. UTP + H2O <=> UMP + Diphosphate (R00662, EC 3.6.1.9, 3.6.1.-). Catalysed by nucleoside triphosphate diphosphatase: mazG; nucleoside triphosphate pyrophosphatase: MZ182_02550; UTP pyrophosphatase: MZ182_07540.
- UTP => dUTP. UTP + Formate <=> dUTP + CO2 + H2O (R11635, EC 1.1.98.6). Catalysed by ribonucleoside-triphosphate reductase (formate): nrdD.
- CTP => CMP. CTP + H2O <=> CMP + Diphosphate (R00515, EC 3.6.1.9, 3.6.1.-). Catalysed by nucleoside triphosphate diphosphatase: mazG; nucleoside triphosphate pyrophosphatase: MZ182_02550.
- CTP => dCTP. CTP + Formate <=> dCTP + CO2 + H2O (R11636, EC 1.1.98.6). Catalysed by ribonucleoside-triphosphate reductase (formate): nrdD.
- Guanosine <=> GMP. ATP + Guanosine <=> ADP + GMP (R01228, EC 2.7.1.73). Catalysed by inosine kinase: MZ182_11520.
- XTP => Xanthosine 5'-phosphate. XTP + H2O <=> Xanthosine 5'-phosphate + Diphosphate (R02720, EC 3.6.1.66). Catalysed by XTP/dITP diphosphohydrolase: rdgB (MZ182_14115).
- dIDP <=> dITP. ATP + dIDP <=> ADP + dITP (R03530, EC 2.7.4.6). Catalysed by nucleoside-diphosphate kinase: ndk.
- dITP => 2'-Deoxyinosine 5'-phosphate. dITP + H2O <=> 2'-Deoxyinosine 5'-phosphate + Diphosphate (R03531, EC 3.6.1.66). Catalysed by XTP/dITP diphosphohydrolase: rdgB.
- 2'-Deoxyinosine 5'-phosphate => Deoxyinosine. 2'-Deoxyinosine 5'-phosphate + H2O <=> Deoxyinosine + Orthophosphate (R12958, EC 3.1.3.5, 3.1.3.89). Catalysed by 5'-nucleotidase: MZ182_13960; 5'-nucleotidase: MZ182_07840; 5'/3'-nucleotidase: surE; 5'-deoxynucleotidase: yfbR; 5'-nucleotidase / UDP-sugar diphosphatase: ushA.
- Deoxyinosine <=> Hypoxanthine. Deoxyinosine + Orthophosphate <=> Hypoxanthine + 2-Deoxy-D-ribose 1-phosphate (R02748, EC 2.4.2.1). Catalysed by purine-nucleoside phosphorylase: deoD.
- XTP => XDP. XTP + H2O <=> XDP + Orthophosphate (R12589, EC 3.6.1.73). Catalysed by inosine/xanthosine triphosphatase: yjjX (MZ182_03965).
- ITP => IDP. ITP + H2O <=> IDP + Orthophosphate (R00719, EC 3.6.1.73). Catalysed by inosine/xanthosine triphosphatase: yjjX.
- IDP <=> ITP. ATP + IDP <=> ADP + ITP (R00722, EC 2.7.4.6). Catalysed by nucleoside-diphosphate kinase: ndk.
- dAMP <=> dADP. ATP + dAMP <=> ADP + dADP (R01547, EC 2.7.4.3). Catalysed by adenylate kinase: adk.
- dAMP => Deoxyadenosine. dAMP + H2O <=> Deoxyadenosine + Orthophosphate (R02088, EC 3.1.3.5, 3.1.3.89). Catalysed by 5'-nucleotidase: MZ182_13960; 5'-nucleotidase: MZ182_07840; 5'/3'-nucleotidase: surE; 5'-deoxynucleotidase: yfbR; 5'-nucleotidase / UDP-sugar diphosphatase: ushA.
- Deoxyadenosine => Deoxyinosine. Deoxyadenosine + H2O <=> Deoxyinosine + Ammonia (R02556, EC 3.5.4.4). Catalysed by adenosine deaminase: add.
- Deoxyadenosine <=> Adenine. Deoxyadenosine + Orthophosphate <=> Adenine + 2-Deoxy-D-ribose 1-phosphate (R02557, EC 2.4.2.1). Catalysed by purine-nucleoside phosphorylase: deoD.

This pathway is Nucleotide metabolism - Shewanella sp. JNE2.
KEGG pathway shej01232
Class: Pathway map

[Modules complete in this genome]
- Adenine ribonucleotide biosynthesis, IMP => ADP,ATP (M00049)
- Guanine ribonucleotide biosynthesis, IMP => GDP,GTP (M00050)
- Pyrimidine ribonucleotide biosynthesis, UMP => UDP/UTP,CDP/CTP (M00052)
- Deoxyribonucleotide biosynthesis, ADP/GDP/CDP/UDP => dATP/dGTP/dCTP/dUTP (M00053)
- Pyrimidine deoxyribonucleotide biosynthesis, UDP => dTTP (M00938)
